100 (emmaatlls/git_repository_emma): Galactose metabolism
Organism: an organism or community that the file does not name
6 reactions and 6 genes.
The model file names no subsystems; reactions are grouped by the subsystem or pathway that their identifiers have in BiGG, VMH, KEGG or MetaCyc, so a group may be only a fragment of its pathway.

1. Galactose-6-phosphate isomerase (GAL6PI)
   D-Galactose 6-phosphate <=> D-Tagatose 6-phosphate  (cytosol)
   Genes: DNMBOK_00529
   MetaNetX MNXR99928

2. CT6PT
   CTP + D-Tagatose 6-phosphate => CDP + H+ + D-Tagatose 1,6-biphosphate  (cytosol)
   Genes: DNMBOK_03969

3. UT6PT
   D-Tagatose 6-phosphate + UTP => H+ + D-Tagatose 1,6-biphosphate + UDP  (cytosol)
   Genes: DNMBOK_03969

4. Aldose 1-epimerase (galactose) (GALM2), EC 5.1.3.3
   Beta D-Galactose => D-Galactose  (cytosol)
   Genes: DNMBOK_00636 or DNMBOK_02410
   Rhea 28675, 28676; MetaNetX MNXR99987

5. Galactose 1 phosphate uridylyltransferase (GALT), EC 2.7.7.10, 2.7.7.64
   Alpha-D-Galactose 1-phosphate + H+ + UTP <=> Diphosphate + UDPgalactose  (cytosol)
   Genes: DNMBOK_00620
   Rhea 14209, 14210; KEGG R00502; MetaNetX MNXR100014

6. Raffinose galactohydrolase (RAFGH), EC 3.2.1.22
   H2O + Raffinose => D-Galactose + Sucrose  (cytosol)
   Genes: DNMBOK_04767
   KEGG R01103, R06070; MetaNetX MNXR103419